Lreu_draft_3_refined_3 (Lactobacillus_reuteri_MM41A_GEM): Alternate Carbon Metabolism
Organism: Limosilactobacillus reuteri
46 reactions and 84 genes.
The model file names no subsystems; reactions are grouped by the subsystem or pathway that their identifiers have in BiGG, VMH, KEGG or MetaCyc, so a group may be only a fragment of its pathway.

1. Adenosine hydrolase, EC 3.2.2.1, 3.2.2.7, 3.2.2.8
   Adenosine + H2O → Adenine + D-Ribose  (cytosol)
   Genes: MBLCLPDI_01814 or lp_2825_missing or MBLCLPDI_00108
   Rhea 18669, 18670; KEGG R01245; MetaNetX MNXR95459

2. Ribokinase, EC 2.7.1.15
   ATP + D-Ribose → ADP + H+ + Alpha-D-Ribose 5-phosphate  (cytosol)
   Genes: (MBLCLPDI_00172 or MBLCLPDI_00445) or (lp_3660_missing or lp_0500_missing or MBLCLPDI_01422)
   MetaNetX MNXR103431

3. Phosphopentomutase, EC 5.4.2.-, 5.4.2.2, 5.4.2.7
   Alpha-D-Ribose 1-phosphate ⇌ Alpha-D-Ribose 5-phosphate  (cytosol)
   Genes: MBLCLPDI_00118 or MBLCLPDI_00196
   MetaNetX MNXR103115

4. Ribose 5-phosphate phosphatase
   H2O + Alpha-D-Ribose 5-phosphate → Phosphate + D-Ribose  (cytosol)
   Genes: b2293_missing or b2690_missing or MBLCLPDI_00595 or MBLCLPDI_00614 or MBLCLPDI_00241
   MetaNetX MNXR103410

5. Alcohol dehydrogenase (glycerol), EC 1.1.1.21, 1.1.1.72
   D-Glyceraldehyde + H+ + Nicotinamide adenine dinucleotide - reduced ⇌ Glycerol + Nicotinamide adenine dinucleotide  (cytosol)
   Genes: ((MBLCLPDI_01747 or (MBLCLPDI_01648 or MBLCLPDI_00350)) or (MBLCLPDI_00399 or MBLCLPDI_01747)) or (MBLCLPDI_01747 or lp_1665_missing)
   Rhea 30027, 30028; KEGG R01036; MetaNetX MNXR95709

6. Glycerol dehydrogenase, EC 1.1.1.6
   Glycerol + Nicotinamide adenine dinucleotide → Dihydroxyacetone + H+ + Nicotinamide adenine dinucleotide - reduced  (cytosol)
   Genes: MBLCLPDI_02000
   Rhea 13769, 13770; KEGG R01034; MetaNetX MNXR100326

7. Dihydroxyacetone phosphotransferase, EC 2.7.1.121
   Dihydroxyacetone + Phosphoenolpyruvate → Dihydroxyacetone phosphate + Pyruvate  (cytosol)
   Genes: ((MBLCLPDI_01476 and LLMG_RS01350_missing and LLMG_RS01335_missing and LLMG_RS01355_missing and MBLCLPDI_00506) or (b2415_missing and b1198_missing and b1200_missing and MBLCLPDI_01475 and b1199_missing)) or (((lp_0166_missing and lp_0169_missing) and lp_0170_missing and MBLCLPDI_01476 and MBLCLPDI_00506) or ((lp_0168_missing and lp_0169_missing) and lp_0170_missing and MBLCLPDI_01476 and MBLCLPDI_00506))
   Rhea 18381, 18382; KEGG R01012; MetaNetX MNXR97364

8. Alkaline phosphatase, EC 3.1.3.-, 3.1.3.1, 3.1.3.2
   Dihydroxyacetone phosphate + H2O → Dihydroxyacetone + Phosphate  (cytosol)
   Genes: MBLCLPDI_01928 or MBLCLPDI_01999
   Rhea 51728, 51729; KEGG R01010; MetaNetX MNXR95764

9. Glycerol-3-phosphate dehydrogenase (NADP), EC 1.1.1.94
   Glycerol 3-phosphate + Nicotinamide adenine dinucleotide phosphate ⇌ Dihydroxyacetone phosphate + H+ + Nicotinamide adenine dinucleotide phosphate - reduced  (cytosol)
   Genes: MBLCLPDI_00402
   Rhea 11096, 11097; KEGG R00844; MetaNetX MNXR99877

10. Glycerol kinase, EC 2.7.1.30
   ATP + Glycerol → ADP + Glycerol 3-phosphate + H+  (cytosol)
   Genes: (LLMG_RS05335_missing or MBLCLPDI_01192) or (lp_0834_missing or MBLCLPDI_01192)
   Rhea 21644, 21645; KEGG R00847; MetaNetX MNXR100348

11. Glycerol-3-phosphatase, EC 3.1.3.21
   Glycerol 3-phosphate + H2O → Glycerol + Phosphate  (cytosol)
   Genes: MBLCLPDI_00595 or MBLCLPDI_00614
   KEGG R00841; MetaNetX MNXR99894

12. L-arabinose isomerase, EC 5.3.1.4, 5.3.1.5
   L-Arabinose ⇌ L-Ribulose  (cytosol)
   Genes: MBLCLPDI_00532
   MetaNetX MNXR95922

13. L-ribulokinase (L-ribulose), EC 2.7.1.16
   ATP + L-Ribulose → ADP + H+ + L-Ribulose 5-phosphate  (cytosol)
   Genes: MBLCLPDI_00530
   Rhea 22072, 22073; KEGG R02439; MetaNetX MNXR103433

14. L-ribulose-phosphate 4-epimerase, EC 5.1.3.4
   L-Ribulose 5-phosphate ⇌ D-Xylulose 5-phosphate  (cytosol)
   Genes: b4198_missing or MBLCLPDI_00531 or b3583_missing
   Rhea 22368, 22369; KEGG R05850; MetaNetX MNXR103434

15. 6-phospho-beta-glucosidase
   6-Phospho-beta-D-glucosyl-(1,4)-D-glucose + H2O → D-Glucose 6-phosphate + D-Glucose  (cytosol)
   Genes: MBLCLPDI_02076
   MetaNetX MNXR96242

16. Phosphoglucomutase, EC 5.4.2.2, 5.4.2.5, 5.4.2.8
   D-Glucose 1-phosphate ⇌ D-Glucose 6-phosphate  (cytosol)
   Genes: (MBLCLPDI_00450 or (b0688_missing or b2690_missing or MBLCLPDI_00060)) or MBLCLPDI_00411
   KEGG R08639; MetaNetX MNXR102548

17. maltose phosphorylase
   Phosphate + Trehalose ⇌ Beta D Glucose 1 phosphate + D-Glucose  (cytosol)
   Genes: MBLCLPDI_00059

18. Cytidine hydrolase, EC 3.2.2.3, 3.2.2.8
   Cytidine + H2O → Cytosine + D-Ribose  (cytosol)
   Genes: MBLCLPDI_00963 or b2162_missing or MBLCLPDI_00108
   Rhea 27958, 27959; KEGG R02137; MetaNetX MNXR97040

19. 2,5-diketo-D-gluconate reductase (NADH)
   2,5-diketo-D-gluconate + H+ + Nicotinamide adenine dinucleotide - reduced → 5-Dehydro-D-gluconate + Nicotinamide adenine dinucleotide  (cytosol)
   Genes: MBLCLPDI_02063 or MBLCLPDI_01942 or MBLCLPDI_00534 or MBLCLPDI_01029
   Rhea 30103, 30104; MetaNetX MNXR97490

20. 2,5-diketo-D-gluconate reductase (NADPH), EC 1.1.1.-, 1.1.1.215
   2,5-diketo-D-gluconate + H+ + Nicotinamide adenine dinucleotide phosphate - reduced → 5-Dehydro-D-gluconate + Nicotinamide adenine dinucleotide phosphate  (cytosol)
   Genes: MBLCLPDI_02063 or MBLCLPDI_01942 or MBLCLPDI_00534 or MBLCLPDI_01029
   Rhea 27634, 27635; KEGG R08879; MetaNetX MNXR97491

21. Deoxyribokinase, EC 2.7.1.15
   ATP + Deoxyribose → 2-Deoxy-D-ribose 5-phosphate + ADP + H+  (cytosol)
   Genes: (MBLCLPDI_00172 or MBLCLPDI_00445) or (lp_0500_missing or MBLCLPDI_01422 or lp_3660_missing)
   KEGG R02750; MetaNetX MNXR97781

22. Deoxyribose-phosphate aldolase, EC 4.1.2.4
   2-Deoxy-D-ribose 5-phosphate → Acetaldehyde + Glyceraldehyde 3-phosphate  (cytosol)
   Genes: MBLCLPDI_00117
   Rhea 12821, 12822; KEGG R01066; MetaNetX MNXR97787

23. aldehyde dehydrogenase (acetaldehyde, NAD), EC 1.2.1.3, 1.2.1.5
   Acetaldehyde + H2O + Nicotinamide adenine dinucleotide → Acetate + 2 H+ + Nicotinamide adenine dinucleotide - reduced  (cytosol)
   Genes: MBLCLPDI_00350
   Rhea 25294, 25295; KEGG R00710; MetaNetX MNXR95749

24. Phosphopentomutase 2 (deoxyribose), EC 5.4.2.7
   2-Deoxy-D-ribose 1-phosphate ⇌ 2-Deoxy-D-ribose 5-phosphate  (cytosol)
   Genes: MBLCLPDI_00118 or MBLCLPDI_00196
   Rhea 25205, 25206; KEGG R02749; MetaNetX MNXR103116

25. D-fructose 1-phosphate phosphatase
   D-Fructose 1-phosphate + H2O → D-Fructose + Phosphate  (cytosol)
   Genes: MBLCLPDI_00595 or b2690_missing or b2293_missing or MBLCLPDI_00241

26. Hexokinase (D-fructose:ATP), EC 2.7.1.1, 2.7.1.4
   ATP + D-Fructose → ADP + D-Fructose 6-phosphate + H+  (cytosol)
   Genes: MBLCLPDI_00994
   KEGG R00867; MetaNetX MNXR100614

27. D-fructose 6-phosphate phosphatase
   D-Fructose 6-phosphate + H2O → D-Fructose + Phosphate  (cytosol)
   Genes: b2293_missing or MBLCLPDI_00241 or MBLCLPDI_00595 or b2690_missing or b3826_missing
   MetaNetX MNXR99077

28. mannitol-1-phosphate 5-dehydrogenase, EC 1.1.1.17
   D-Mannitol 1-phosphate + Nicotinamide adenine dinucleotide ⇌ D-Fructose 6-phosphate + H+ + Nicotinamide adenine dinucleotide - reduced  (cytosol)
   Genes: MBLCLPDI_01965
   Rhea 19661, 19662; KEGG R02703; MetaNetX MNXR101311

29. Mannose-6-phosphate isomerase, EC 5.3.1.8
   D-Mannose 6-phosphate ⇌ D-Fructose 6-phosphate  (cytosol)
   Genes: MBLCLPDI_01733
   KEGG R01819; MetaNetX MNXR101382

30. Glucosamine-6-phosphate deaminase, EC 3.5.99.6
   D-Glucosamine 6-phosphate + H2O → D-Fructose 6-phosphate + Ammonium  (cytosol)
   Genes: MBLCLPDI_01155
   KEGG R00765; MetaNetX MNXR99905

31. a-galactosidase (melibiose), EC 3.2.1.20, 3.2.1.22
   H2O + Melibiose → D-Galactose + D-Glucose  (cytosol)
   Genes: MBLCLPDI_00997
   KEGG R01101, R06091; MetaNetX MNXR97317

32. Galactokinase, EC 2.7.1.6
   ATP + D-Galactose ⇌ ADP + Alpha-D-Galactose 1-phosphate + H+  (cytosol)
   Genes: MBLCLPDI_01933
   Rhea 13553, 13554; KEGG R01092; MetaNetX MNXR99985

33. Gamma-glutamyl-gamma-aminobutyric acid hydrolase, EC 3.5.1.94
   Gamma-glutamyl-gamma aminobutyric acid + H2O → 4-Aminobutanoate + L-Glutamate  (cytosol)
   Genes: MBLCLPDI_00068
   Rhea 19737, 19738; KEGG R07419; MetaNetX MNXR100114

34. Gluconokinase, EC 2.7.1.12
   ATP + D Gluconate → 6-Phospho-D-gluconate + ADP + H+  (cytosol)
   Genes: MBLCLPDI_00882
   Rhea 19433, 19434; KEGG R01737; MetaNetX MNXR100390

35. B-galactosidase, EC 3.2.1.108, 3.2.1.23
   H2O + Lactose → D-Galactose + D-Glucose  (cytosol)
   Genes: MBLCLPDI_00315 or (MBLCLPDI_00316 or MBLCLPDI_01212)
   Rhea 10076, 10077; KEGG R01100, R06114; MetaNetX MNXR101000

36. Maltodextrin glucosidase (maltohexaose), EC 3.2.1.20
   H2O + Maltohexaose → D-Glucose + Maltopentaose  (cytosol)
   Genes: MBLCLPDI_01769
   MetaNetX MNXR101622

37. Maltodextrin glucosidase (maltopentaose), EC 3.2.1.20, 3.2.1.74
   H2O + Maltopentaose → D-Glucose + Maltotetraose  (cytosol)
   Genes: MBLCLPDI_01769
   MetaNetX MNXR101621

38. Maltodextrin glucosidase (maltotetraose)
   H2O + Maltotetraose → D-Glucose + Maltotriose  (cytosol)
   Genes: MBLCLPDI_01769
   MetaNetX MNXR101620

39. Maltodextrin glucosidase (maltotriose), EC 3.2.1.20
   H2O + Maltotriose → D-Glucose + Maltose  (cytosol)
   Genes: MBLCLPDI_01769
   MetaNetX MNXR101619

40. Oxalyl-CoA decarboxylase, EC 4.1.1.8
   H+ + Oxalyl-CoA → CO2 + Formyl-CoA(4-)  (cytosol)
   Genes: MBLCLPDI_00544
   Rhea 19333, 19334; KEGG R01908; MetaNetX MNXR102239

41. propanediol dehydratase, EC 4.2.1.28
   (R)-Propane-1,2-diol → H2O + Propanal  (cytosol)
   Genes: MBLCLPDI_01901 and MBLCLPDI_01902 and MBLCLPDI_01903

42. alpha-glucoside glucohydrolase, EC 2.4.1.10, 2.4.1.4, 2.4.1.9
   H2O + Sucrose → D-Fructose + D-Glucose  (cytosol)
   Genes: MBLCLPDI_01142

43. Trehalose-6-phosphate hydrolase, EC 3.2.1.122, 3.2.1.93
   H2O + Alpha,alpha'-Trehalose 6-phosphate → D-Glucose 6-phosphate + D-Glucose  (cytosol)
   Genes: MBLCLPDI_00088
   Rhea 23008, 23009; KEGG R00837, R06113; MetaNetX MNXR104925

44. UDPglucose 4-epimerase, EC 5.1.3.2
   UDPglucose ⇌ UDPgalactose  (cytosol)
   Genes: MBLCLPDI_00368 or lp_1200_missing or lp_2105_missing or lp_3481_missing
   Rhea 22168, 22169; KEGG R00291; MetaNetX MNXR105057

45. Uridine hydrolase, EC 3.2.2.3
   H2O + Uridine → D-Ribose + Uracil  (cytosol)
   Genes: MBLCLPDI_00963 or b2162_missing or MBLCLPDI_00108
   Rhea 15577, 15578; KEGG R01080; MetaNetX MNXR105161

46. Xylulokinase, EC 2.7.1.17
   ATP + D-Xylulose → ADP + H+ + D-Xylulose 5-phosphate  (cytosol)
   Genes: (b0063_missing or MBLCLPDI_00882) or MBLCLPDI_00465
   Rhea 10964, 10965; KEGG R01639; MetaNetX MNXR105255

Genes: MBLCLPDI_01814, lp_2825_missing, MBLCLPDI_00108, MBLCLPDI_01747, MBLCLPDI_01648, MBLCLPDI_00350, MBLCLPDI_00399, lp_1665_missing, MBLCLPDI_01928, MBLCLPDI_01999, MBLCLPDI_00532, MBLCLPDI_02076, MBLCLPDI_00963, b2162_missing, MBLCLPDI_01476, LLMG_RS01350_missing, LLMG_RS01335_missing, LLMG_RS01355_missing, MBLCLPDI_00506, b2415_missing, b1198_missing, b1200_missing, MBLCLPDI_01475, b1199_missing, lp_0166_missing, lp_0169_missing, lp_0170_missing, lp_0168_missing, MBLCLPDI_02063, MBLCLPDI_01942, MBLCLPDI_00534, MBLCLPDI_01029, MBLCLPDI_00172, MBLCLPDI_00445, lp_0500_missing, MBLCLPDI_01422, lp_3660_missing, MBLCLPDI_00117, MBLCLPDI_00595, b2690_missing, b2293_missing, MBLCLPDI_00241, b3826_missing, MBLCLPDI_00402, MBLCLPDI_00614, MBLCLPDI_01155, MBLCLPDI_01933, MBLCLPDI_00997, MBLCLPDI_00068, MBLCLPDI_02000, LLMG_RS05335_missing, MBLCLPDI_01192, lp_0834_missing, MBLCLPDI_00882, MBLCLPDI_00994, MBLCLPDI_00315, MBLCLPDI_00316, MBLCLPDI_01212, MBLCLPDI_01965, MBLCLPDI_01733, MBLCLPDI_01769, MBLCLPDI_00544, MBLCLPDI_00450, b0688_missing, MBLCLPDI_00060, MBLCLPDI_00411, MBLCLPDI_01901, MBLCLPDI_01902, MBLCLPDI_01903, MBLCLPDI_00118, MBLCLPDI_00196, MBLCLPDI_00530, b4198_missing, MBLCLPDI_00531, b3583_missing, MBLCLPDI_01142, MBLCLPDI_00088, MBLCLPDI_00059, MBLCLPDI_00368, lp_1200_missing, lp_2105_missing, lp_3481_missing, b0063_missing, MBLCLPDI_00465